One subsystem of ecModel_batch (SysBioChalmers/EnzymeConstrained_humanModels), a genome-scale metabolic model of Homo sapiens: 219 reactions and 194 genes (part 1 of 2).
The model file names no subsystems; reactions are grouped by the subsystem or pathway that their identifiers have in BiGG, VMH, KEGG or MetaCyc, so a group may be only a fragment of its pathway.

1. HMR_1287, EC 1.14.13.34
   H+ + leukotriene E4 + NADPH + O2 -> 20-hydroxy-LTE4 + H2O + NADP+  (peroxisome)
   Genes: DHRS4 or CBR1 or CBR3

2. (arm)
   20-hydroxy-LTE4 + NAD+ -> pmet_HMR_1288  (peroxisome)
   Genes: ADHFE1 or ADH6 or ADH1A or ADH7 or ADH1B or ADH5 or ADH1C

3. (arm)
   H2O + leukotriene A4 -> pmet_HMR_1080  (cytosol)
   Genes: LTA4H or RNPEP

4. (No1)
   GSH [cytosol] + leukotriene A4 [cytosol] + 2.31481e-05 prot_Q16873 [extracellular] -> leukotriene C4 [cytosol]
   Genes: LTC4S

5. (arm)
   H2O + leukotriene C4 -> pmet_HMR_4796  (cytosol)
   Genes: GGT5 or GGT1 or GGTLC2 or GGT7 or ENSG00000133475 or GGT6

6. (arm)
   leukotriene C4 -> pmet_HMR_1084  (extracellular)
   Genes: GGT5 or GGT1 or GGT7 or GGT6

7. (arm)
   H2O + LTD4 -> pmet_HMR_1085  (extracellular)
   Genes: DPEP1 or DPEP3 or DPEP2

8. (arm)
   CoA + N-acetyl-LTE4 -> pmet_HMR_1088  (cytosol)
   Genes: ZDHHC6 or HHAT or LPCAT2 or NAT14 or SH3GLB1 or ZDHHC8 or PNPLA3 or NAA10 or PORCN or ZDHHC15 or PLA2G15 or ZDHHC2 or YKT6 or NAT9 or NAA40 or LPCAT3 or NAA50 or NAA60 or LPGAT1 or MBOAT7 or PLAAT2 or NAT10 or ZDHHC4 or ESCO1 or MBOAT2 or NAT8 or LIPT1 or LPCAT1 or ZDHHC7 or ZDHHC5 or ZDHHC1 or ZDHHC12 or ZDHHC3 or ZDHHC19 or NAT16 or ZDHHC16 or ESCO2 or MBOAT1 or LCLAT1 or NAA20 or ZDHHC24 or ZDHHC14 or ZDHHC21 or LPCAT4 or ZDHHC13 or ZDHHC22 or MBOAT4 or ZDHHC20 or ZDHHC23 or ZDHHC17 or ZDHHC9 or ZDHHC11 or GLYATL3 or ZDHHC18 or ZDHHC11B or NAA80

9. (arm)
   CoA + N-acetyl-LTE4 -> pmet_HMR_1091  (nucleus)
   Genes: ZDHHC6 or HHAT or LPCAT2 or NAT14 or SH3GLB1 or ZDHHC8 or PNPLA3 or NAA10 or PORCN or ZDHHC15 or PLA2G15 or ZDHHC2 or YKT6 or NAT9 or NAA40 or LPCAT3 or NAA50 or NAA60 or LPGAT1 or MBOAT7 or PLAAT2 or NAT10 or ZDHHC4 or ESCO1 or MBOAT2 or NAT8 or LIPT1 or LPCAT1 or ZDHHC7 or ZDHHC5 or ZDHHC1 or ZDHHC12 or ZDHHC3 or ZDHHC19 or NAT16 or ZDHHC16 or ESCO2 or MBOAT1 or LCLAT1 or NAA20 or ZDHHC24 or ZDHHC14 or ZDHHC21 or LPCAT4 or ZDHHC13 or ZDHHC22 or MBOAT4 or ZDHHC20 or ZDHHC23 or ZDHHC17 or ZDHHC9 or ZDHHC11 or GLYATL3 or ZDHHC18 or ZDHHC11B or NAA80

10. (arm)
   5,6-epoxytetraene + H2O + NADP+ -> pmet_HMR_1093  (cytosol)
   Genes: ALOX5 or ALOX12

11. (arm)
   H+ + leukotriene A4 + NADPH + O2 -> pmet_HMR_1096  (nucleus)
   Genes: ALOX5 or ALOX12

12. (arm)
   leukotriene B4 + NAD+ -> pmet_HMR_1100  (cytosol)
   Genes: DHRS4 or CBR1 or CBR3

13. (arm)
   leukotriene B4 + NAD+ -> pmet_HMR_1101  (mitochondria)
   Genes: DHRS4 or CBR1 or CBR3

14. (arm)
   leukotriene B4 + NADP+ -> pmet_HMR_1102  (mitochondria)
   Genes: DHRS4 or CBR1 or CBR3

15. (arm)
   leukotriene B4 + NAD+ -> pmet_HMR_1103  (endoplasmic reticulum)
   Genes: DHRS4 or CBR1 or CBR3

16. (arm)
   leukotriene B4 + NADP+ -> pmet_HMR_1105  (peroxisome)
   Genes: DHRS4 or CBR1 or CBR3

17. (arm)
   leukotriene B4 + NAD+ -> pmet_HMR_1106  (peroxisome)
   Genes: DHRS4 or CBR1 or CBR3

18. (arm)
   12-keto-LTB4 + H+ + NADPH + O2 -> pmet_HMR_1107  (cytosol)
   Genes: CYP4F11 or CYP4F22 or CYP4F2 or CYP4F8 or CYP4F3

19. (arm)
   12-keto-LTB4 + H+ + NADPH + O2 -> pmet_HMR_1108  (endoplasmic reticulum)
   Genes: CYP4F11 or CYP4F22 or CYP4F2 or CYP4F8 or CYP4F3

20. (arm)
   12-oxo-20-hydroxy-LTB4 + H+ + NADPH + O2 -> pmet_HMR_1109  (cytosol)
   Genes: CYP4F11 or CYP4F22 or CYP4F2 or CYP4F8 or CYP4F3

21. (arm)
   12-oxo-20-hydroxy-LTB4 + H+ + NADPH + O2 -> pmet_HMR_1110  (endoplasmic reticulum)
   Genes: CYP4F11 or CYP4F22 or CYP4F2 or CYP4F8 or CYP4F3

22. (arm)
   12-oxo-20-dihydroxy-LTB4 + H+ + NADPH + O2 -> pmet_HMR_1111  (cytosol)
   Genes: CYP4F11 or CYP4F22 or CYP4F2 or CYP4F8 or CYP4F3

23. (arm)
   12-oxo-20-dihydroxy-LTB4 + H+ + NADPH + O2 -> pmet_HMR_1112  (endoplasmic reticulum)
   Genes: CYP4F11 or CYP4F22 or CYP4F2 or CYP4F8 or CYP4F3

24. (arm)
   12-oxo-10,11-dihydro-20-COOH-LTB4 + NADP+ -> pmet_HMR_1116  (cytosol)
   Genes: DHRS4 or CBR1 or CBR3

25. (arm)
   12-oxo-10,11-dihydro-20-COOH-LTB4 + NADP+ -> pmet_HMR_1117  (endoplasmic reticulum)
   Genes: DHRS4 or CBR1 or CBR3

26. (arm)
   12-keto-LTB4 + GSH -> pmet_HMR_1119  (cytosol)
   Genes: MGST1 or GSTO2 or GSTP1 or MGST2 or GSTT2 or GSTZ1 or GSTT2B or GSTM1 or GSTM5 or GSTM3 or MGST3 or PTGES or GSTO1 or HPGDS or GSTM4 or GSTA4 or GSTA3 or GSTA5 or GSTK1 or GSTM2 or GSTA1 or GSTA2

27. (arm)
   12-keto-LTB4 + GSH -> pmet_HMR_1120  (mitochondria)
   Genes: MGST1 or GSTO2 or GSTP1 or MGST2 or GSTT2 or GSTZ1 or GSTT2B or GSTM1 or GSTM5 or GSTM3 or MGST3 or PTGES or GSTO1 or HPGDS or GSTM4 or GSTA4 or GSTA3 or GSTA5 or GSTK1 or GSTM2 or GSTA1 or GSTA2

28. (arm)
   12-keto-LTB4 + GSH -> pmet_HMR_1121  (endoplasmic reticulum)
   Genes: MGST1 or GSTO2 or GSTP1 or MGST2 or GSTT2 or GSTZ1 or GSTT2B or GSTM1 or GSTM5 or GSTM3 or MGST3 or PTGES or GSTO1 or HPGDS or GSTM4 or GSTA4 or GSTA3 or GSTA5 or GSTK1 or GSTM2 or GSTA1 or GSTA2

29. (arm)
   12-keto-LTB4 + GSH -> pmet_HMR_1122  (peroxisome)
   Genes: MGST1 or GSTO2 or GSTP1 or MGST2 or GSTT2 or GSTZ1 or GSTT2B or GSTM1 or GSTM5 or GSTM3 or MGST3 or PTGES or GSTO1 or HPGDS or GSTM4 or GSTA4 or GSTA3 or GSTA5 or GSTK1 or GSTM2 or GSTA1 or GSTA2

30. (arm)
   10,11-dihydro-12R-hydroxy-LTC4 + NADP+ -> pmet_HMR_1123  (cytosol)
   Genes: DHRS4 or CBR1 or CBR3

31. (arm)
   10,11-dihydro-12R-hydroxy-LTC4 + NADP+ -> pmet_HMR_1124  (mitochondria)
   Genes: DHRS4 or CBR1 or CBR3

32. (arm)
   10,11-dihydro-12R-hydroxy-LTC4 + NADP+ -> pmet_HMR_1125  (peroxisome)
   Genes: DHRS4 or CBR1 or CBR3

33. (arm)
   H+ + leukotriene B4 + NADPH + O2 -> pmet_HMR_1126  (cytosol)
   Genes: CYP4F11 or CYP4F22 or CYP4F2 or CYP4F8 or CYP4F3

34. (arm)
   H+ + leukotriene B4 + NADPH + O2 -> pmet_HMR_1127  (mitochondria)
   Genes: CYP4F11 or CYP4F22 or CYP4F2 or CYP4F8 or CYP4F3

35. (arm)
   H+ + leukotriene B4 + NADPH + O2 -> pmet_HMR_1128  (endoplasmic reticulum)
   Genes: CYP4F11 or CYP4F22 or CYP4F2 or CYP4F8 or CYP4F3

36. (arm)
   20-OH-LTB4 + NAD+ -> pmet_HMR_1129  (cytosol)
   Genes: ADHFE1 or ADH6 or ADH1A or ADH7 or ADH1B or ADH5 or ADH1C

37. (arm)
   20-OH-LTB4 + NAD+ -> pmet_HMR_1130  (mitochondria)
   Genes: ADHFE1 or ADH6 or ADH1A or ADH7 or ADH1B or ADH5 or ADH1C

38. (arm)
   20-OH-LTB4 + NAD+ -> pmet_HMR_1131  (endoplasmic reticulum)
   Genes: ADHFE1 or ADH6 or ADH1A or ADH7 or ADH1B or ADH5 or ADH1C

39. (arm)
   20-COOH-LTB4 + H+ + NADH -> pmet_HMR_1132  (cytosol)
   Genes: ALDH3A2 or ALDH2 or ALDH1B1 or ALDH9A1 or ALDH7A1

40. (arm)
   20-COOH-LTB4 + H+ + NADH -> pmet_HMR_1133  (mitochondria)
   Genes: ALDH3A2 or ALDH2 or ALDH1B1 or ALDH9A1 or ALDH7A1

41. (arm)
   20-COOH-LTB4 + H+ + NADH -> pmet_HMR_1134  (endoplasmic reticulum)
   Genes: ALDH3A2 or ALDH2 or ALDH1B1 or ALDH9A1 or ALDH7A1

42. (arm)
   20-OH-LTB4 + H+ + NADPH + O2 -> pmet_HMR_1137  (cytosol)
   Genes: CYP4F11 or CYP4F22 or CYP4F2 or CYP4F8 or CYP4F3

43. (arm)
   20-OH-LTB4 + H+ + NADPH + O2 -> pmet_HMR_1138  (endoplasmic reticulum)
   Genes: CYP4F11 or CYP4F22 or CYP4F2 or CYP4F8 or CYP4F3

44. (arm)
   20-dihydroxy-LTB4 + H+ + NADPH + O2 -> pmet_HMR_1139  (cytosol)
   Genes: CYP4F11 or CYP4F22 or CYP4F2 or CYP4F8 or CYP4F3

45. (arm)
   20-dihydroxy-LTB4 + H+ + NADPH + O2 -> pmet_HMR_1140  (endoplasmic reticulum)
   Genes: CYP4F11 or CYP4F22 or CYP4F2 or CYP4F8 or CYP4F3

46. (arm)
   5-oxo-6-trans-LTB4 + H+ + NADPH -> pmet_HMR_1146  (cytosol)
   Genes: DHRS4 or CBR1 or CBR3

47. (arm)
   5-oxo-6-trans-LTB4 + H+ + NADPH -> pmet_HMR_1147  (mitochondria)
   Genes: DHRS4 or CBR1 or CBR3

48. (arm)
   5-oxo-6-trans-LTB4 + H+ + NADPH -> pmet_HMR_1148  (peroxisome)
   Genes: DHRS4 or CBR1 or CBR3

49. (arm)
   5-oxo-6-trans-LTB4 + H+ + NADPH -> pmet_HMR_1149  (cytosol)
   Genes: CYP2D6 or CYP3A5 or CYP2C18 or CYP2E1 or CYP2J2 or CYP19A1 or CYP1B1 or CYP2C9 or CYP2C8 or CYP1A1 or CYP1A2 or CYP4B1 or CYP2U1 or CYP3A4 or CYP3A7 or CYP2S1 or CYP4F11 or CYP4Z1 or CYP4F12 or CYP4X1 or CYP4F8 or CYP2B6 or CYP2F1 or CYP2A13 or CYP2A7 or CYP2A6

50. (arm)
   5-oxo-6-trans-LTB4 + H+ + NADPH -> pmet_HMR_1150  (mitochondria)
   Genes: CYP2D6 or CYP3A5 or CYP2C18 or CYP2E1 or CYP2J2 or CYP19A1 or CYP1B1 or CYP2C9 or CYP2C8 or CYP1A1 or CYP1A2 or CYP4B1 or CYP2U1 or CYP3A4 or CYP3A7 or CYP2S1 or CYP4F11 or CYP4Z1 or CYP4F12 or CYP4X1 or CYP4F8 or CYP2B6 or CYP2F1 or CYP2A13 or CYP2A7 or CYP2A6

51. (arm)
   5-oxo-6-trans-LTB4 + H+ + NADPH -> pmet_HMR_1151  (endoplasmic reticulum)
   Genes: CYP2D6 or CYP3A5 or CYP2C18 or CYP2E1 or CYP2J2 or CYP19A1 or CYP1B1 or CYP2C9 or CYP2C8 or CYP1A1 or CYP1A2 or CYP4B1 or CYP2U1 or CYP3A4 or CYP3A7 or CYP2S1 or CYP4F11 or CYP4Z1 or CYP4F12 or CYP4X1 or CYP4F8 or CYP2B6 or CYP2F1 or CYP2A13 or CYP2A7 or CYP2A6

52. (arm)
   5-oxo-6-trans-LTB4 + H+ + NADPH -> pmet_HMR_1152  (peroxisome)
   Genes: CYP2D6 or CYP3A5 or CYP2C18 or CYP2E1 or CYP2J2 or CYP19A1 or CYP1B1 or CYP2C9 or CYP2C8 or CYP1A1 or CYP1A2 or CYP4B1 or CYP2U1 or CYP3A4 or CYP3A7 or CYP2S1 or CYP4F11 or CYP4Z1 or CYP4F12 or CYP4X1 or CYP4F8 or CYP2B6 or CYP2F1 or CYP2A13 or CYP2A7 or CYP2A6

53. (arm)
   6,7-dihydro-5-oxo-LTB4 + H+ + NADPH -> pmet_HMR_1153  (cytosol)
   Genes: CYP2D6 or CYP3A5 or CYP2C18 or CYP2E1 or CYP2J2 or CYP19A1 or CYP1B1 or CYP2C9 or CYP2C8 or CYP1A1 or CYP1A2 or CYP4B1 or CYP2U1 or CYP3A4 or CYP3A7 or CYP2S1 or CYP4F11 or CYP4Z1 or CYP4F12 or CYP4X1 or CYP4F8 or CYP2B6 or CYP2F1 or CYP2A13 or CYP2A7 or CYP2A6

54. (arm)
   6,7-dihydro-5-oxo-LTB4 + H+ + NADPH -> pmet_HMR_1154  (mitochondria)
   Genes: CYP2D6 or CYP3A5 or CYP2C18 or CYP2E1 or CYP2J2 or CYP19A1 or CYP1B1 or CYP2C9 or CYP2C8 or CYP1A1 or CYP1A2 or CYP4B1 or CYP2U1 or CYP3A4 or CYP3A7 or CYP2S1 or CYP4F11 or CYP4Z1 or CYP4F12 or CYP4X1 or CYP4F8 or CYP2B6 or CYP2F1 or CYP2A13 or CYP2A7 or CYP2A6

55. (arm)
   6,7-dihydro-5-oxo-LTB4 + H+ + NADPH -> pmet_HMR_1155  (endoplasmic reticulum)
   Genes: CYP2D6 or CYP3A5 or CYP2C18 or CYP2E1 or CYP2J2 or CYP19A1 or CYP1B1 or CYP2C9 or CYP2C8 or CYP1A1 or CYP1A2 or CYP4B1 or CYP2U1 or CYP3A4 or CYP3A7 or CYP2S1 or CYP4F11 or CYP4Z1 or CYP4F12 or CYP4X1 or CYP4F8 or CYP2B6 or CYP2F1 or CYP2A13 or CYP2A7 or CYP2A6

56. (arm)
   6,7-dihydro-5-oxo-LTB4 + H+ + NADPH -> pmet_HMR_1156  (peroxisome)
   Genes: CYP2D6 or CYP3A5 or CYP2C18 or CYP2E1 or CYP2J2 or CYP19A1 or CYP1B1 or CYP2C9 or CYP2C8 or CYP1A1 or CYP1A2 or CYP4B1 or CYP2U1 or CYP3A4 or CYP3A7 or CYP2S1 or CYP4F11 or CYP4Z1 or CYP4F12 or CYP4X1 or CYP4F8 or CYP2B6 or CYP2F1 or CYP2A13 or CYP2A7 or CYP2A6

57. (arm)
   5-oxo-12(R)-hydroxy-eicosa-(8E,10E,14Z)-trienoyl-CoA + AMP + PPi -> pmet_HMR_1157  (cytosol)
   Genes: ACSL4 or ACSBG1 or ACSL3 or ACSBG2 or SLC27A2 or ACSL1 or ACSL6 or ACSL5

58. (arm)
   5-oxo-12(R)-hydroxy-eicosa-(8E,10E,14Z)-trienoyl-CoA + AMP + PPi -> pmet_HMR_1158  (mitochondria)
   Genes: ACSL4 or ACSBG1 or ACSL3 or ACSBG2 or SLC27A2 or ACSL1 or ACSL6 or ACSL5

59. (arm)
   5-oxo-12(R)-hydroxy-eicosa-(8E,10E,14Z)-trienoyl-CoA + AMP + PPi -> pmet_HMR_1159  (endoplasmic reticulum)
   Genes: ACSL4 or ACSBG1 or ACSL3 or ACSBG2 or SLC27A2 or ACSL1 or ACSL6 or ACSL5

60. (arm)
   5-oxo-12(R)-hydroxy-eicosa-(8E,10E,14Z)-trienoyl-CoA + AMP + PPi -> pmet_HMR_1160  (peroxisome)
   Genes: ACSL4 or ACSBG1 or ACSL3 or ACSBG2 or SLC27A2 or ACSL1 or ACSL6 or ACSL5

61. (arm)
   5-oxo-12(R)-hydroxy-eicosa-(8E,10E,14Z)-trienoyl-CoA + O2 -> pmet_HMR_1161  (mitochondria)
   Genes: ACOX3 or ACOX1

62. (arm)
   5-oxo-12(R)-hydroxy-eicosa-(8E,10E,14Z)-trienoyl-CoA + O2 -> pmet_HMR_1162  (peroxisome)
   Genes: ACOX3 or ACOX1

63. (arm)
   5-oxo-12(R)-hydroxy-eicosa-(2E,8E,10E,14Z)-tetraenoyl-CoA + H2O -> pmet_HMR_1163  (mitochondria)
   Genes: HADHA or ECHS1

64. (No1)
   5-oxo-12(R)-hydroxy-eicosa-(2E,8E,10E,14Z)-tetraenoyl-CoA [peroxisome] + H2O [peroxisome] + 1.52877e-07 prot_Q08426 [extracellular] -> 3(S),12(R)-dihydroxy-5-oxo-eicosa-(8E,10E,14Z)-trienoyl-CoA [peroxisome]
   Genes: EHHADH

65. (arm)
   3(S),12(R)-dihydroxy-5-oxo-eicosa-(8E,10E,14Z)-trienoyl-CoA + NAD+ -> pmet_HMR_1166  (peroxisome)
   Genes: EHHADH or HSD17B4

66. (arm)
   3(S),12(R)-dihydroxy-5-oxo-eicosa-(8E,10E,14Z)-trienoyl-CoA + NAD+ -> pmet_HMR_1165  (mitochondria)
   Genes: HSD17B10 or HADHA or HADH

67. (arm)
   3,5-dioxo-12(R)-hydroxy-eicosa-(8E,10E,14Z)-trienoyl-CoA + CoA -> pmet_HMR_1167  (mitochondria)
   Genes: HADHA or HADHB or ACAA2

68. (arm)
   3,5-dioxo-12(R)-hydroxy-eicosa-(8E,10E,14Z)-trienoyl-CoA + CoA -> pmet_HMR_1168  (peroxisome)
   Genes: ACAA1 or MYO5B

69. (arm)
   3-oxo-10(R)-hydroxy-octadeca-(6E,8E,12Z)-trienoyl-CoA + H2O -> pmet_HMR_1170  (mitochondria)
   Genes: ACOT7 or ACOT2 or BAAT or ACOT4 or ACOT1 or ACOT6

70. (arm)
   3-oxo-10(R)-hydroxy-octadeca-(6E,8E,12Z)-trienoyl-CoA + H2O -> pmet_HMR_1171  (peroxisome)
   Genes: ACOT7 or ACOT2 or BAAT or ACOT4 or ACOT1 or ACOT6

71. (arm)
   5-oxo-(6E)-12-epi-LTB4 + H+ + NADPH -> pmet_HMR_1190  (cytosol)
   Genes: DHRS4 or CBR1 or CBR3

72. (arm)
   5-oxo-(6E)-12-epi-LTB4 + H+ + NADPH -> pmet_HMR_1191  (mitochondria)
   Genes: DHRS4 or CBR1 or CBR3

73. (arm)
   5-oxo-(6E)-12-epi-LTB4 + H+ + NADPH -> pmet_HMR_1192  (peroxisome)
   Genes: DHRS4 or CBR1 or CBR3

74. (arm)
   5-oxo-(6E)-12-epi-LTB4 + H+ + NADPH -> pmet_HMR_1193  (cytosol)
   Genes: CYP2D6 or CYP3A5 or CYP2C18 or CYP2E1 or CYP2J2 or CYP19A1 or CYP1B1 or CYP2C9 or CYP2C8 or CYP1A1 or CYP1A2 or CYP4B1 or CYP2U1 or CYP3A4 or CYP3A7 or CYP2S1 or CYP4F11 or CYP4Z1 or CYP4F12 or CYP4X1 or CYP4F8 or CYP2B6 or CYP2F1 or CYP2A13 or CYP2A7 or CYP2A6

75. (arm)
   5-oxo-(6E)-12-epi-LTB4 + H+ + NADPH -> pmet_HMR_1194  (mitochondria)
   Genes: CYP2D6 or CYP3A5 or CYP2C18 or CYP2E1 or CYP2J2 or CYP19A1 or CYP1B1 or CYP2C9 or CYP2C8 or CYP1A1 or CYP1A2 or CYP4B1 or CYP2U1 or CYP3A4 or CYP3A7 or CYP2S1 or CYP4F11 or CYP4Z1 or CYP4F12 or CYP4X1 or CYP4F8 or CYP2B6 or CYP2F1 or CYP2A13 or CYP2A7 or CYP2A6

76. (arm)
   5-oxo-(6E)-12-epi-LTB4 + H+ + NADPH -> pmet_HMR_1195  (endoplasmic reticulum)
   Genes: CYP2D6 or CYP3A5 or CYP2C18 or CYP2E1 or CYP2J2 or CYP19A1 or CYP1B1 or CYP2C9 or CYP2C8 or CYP1A1 or CYP1A2 or CYP4B1 or CYP2U1 or CYP3A4 or CYP3A7 or CYP2S1 or CYP4F11 or CYP4Z1 or CYP4F12 or CYP4X1 or CYP4F8 or CYP2B6 or CYP2F1 or CYP2A13 or CYP2A7 or CYP2A6

77. (arm)
   5-oxo-(6E)-12-epi-LTB4 + H+ + NADPH -> pmet_HMR_1196  (peroxisome)
   Genes: CYP2D6 or CYP3A5 or CYP2C18 or CYP2E1 or CYP2J2 or CYP19A1 or CYP1B1 or CYP2C9 or CYP2C8 or CYP1A1 or CYP1A2 or CYP4B1 or CYP2U1 or CYP3A4 or CYP3A7 or CYP2S1 or CYP4F11 or CYP4Z1 or CYP4F12 or CYP4X1 or CYP4F8 or CYP2B6 or CYP2F1 or CYP2A13 or CYP2A7 or CYP2A6

78. (arm)
   5-oxo-12(S)-hydroxy-eicosa-(8E,10E,14Z)-trienoyl-CoA + AMP + PPi -> pmet_HMR_1200  (cytosol)
   Genes: ACSL4 or ACSBG1 or ACSL3 or ACSBG2 or SLC27A2 or ACSL1 or ACSL6 or ACSL5

79. (arm)
   5-oxo-12(S)-hydroxy-eicosa-(8E,10E,14Z)-trienoyl-CoA + AMP + PPi -> pmet_HMR_1201  (mitochondria)
   Genes: ACSL4 or ACSBG1 or ACSL3 or ACSBG2 or SLC27A2 or ACSL1 or ACSL6 or ACSL5

80. (arm)
   5-oxo-12(S)-hydroxy-eicosa-(8E,10E,14Z)-trienoyl-CoA + AMP + PPi -> pmet_HMR_1202  (endoplasmic reticulum)
   Genes: ACSL4 or ACSBG1 or ACSL3 or ACSBG2 or SLC27A2 or ACSL1 or ACSL6 or ACSL5

81. (arm)
   5-oxo-12(S)-hydroxy-eicosa-(8E,10E,14Z)-trienoyl-CoA + AMP + PPi -> pmet_HMR_1203  (peroxisome)
   Genes: ACSL4 or ACSBG1 or ACSL3 or ACSBG2 or SLC27A2 or ACSL1 or ACSL6 or ACSL5

82. (arm)
   5-oxo-12(S)-hydroxy-eicosa-(8E,10E,14Z)-trienoyl-CoA + O2 -> pmet_HMR_1204  (mitochondria)
   Genes: ACOX3 or ACOX1

83. (arm)
   5-oxo-12(S)-hydroxy-eicosa-(8E,10E,14Z)-trienoyl-CoA + O2 -> pmet_HMR_1205  (peroxisome)
   Genes: ACOX3 or ACOX1

84. (arm)
   5-oxo-12(S)-hydroxy-eicosa-(2E,8E,10E,14Z)-tetraenoyl-CoA + H2O -> pmet_HMR_1206  (mitochondria)
   Genes: HADHA or ECHS1

85. (No1)
   5-oxo-12(S)-hydroxy-eicosa-(2E,8E,10E,14Z)-tetraenoyl-CoA [peroxisome] + H2O [peroxisome] + 1.52877e-07 prot_Q08426 [extracellular] -> 3(S),12(S)-dihydroxy-5-oxo-eicosa-(8E,10E,14Z)-trienoyl-CoA [peroxisome]
   Genes: EHHADH

86. (arm)
   3(S),12(S)-dihydroxy-5-oxo-eicosa-(8E,10E,14Z)-trienoyl-CoA + NAD+ -> pmet_HMR_1209  (peroxisome)
   Genes: EHHADH or HSD17B4

87. (arm)
   3(S),12(S)-dihydroxy-5-oxo-eicosa-(8E,10E,14Z)-trienoyl-CoA + NAD+ -> pmet_HMR_1208  (mitochondria)
   Genes: HSD17B10 or HADHA or HADH

88. (arm)
   3,5-dioxo-12(S)-hydroxy-eicosa-(8E,10E,14Z)-trienoyl-CoA + CoA -> pmet_HMR_1210  (mitochondria)
   Genes: HADHA or HADHB or ACAA2

89. (arm)
   3,5-dioxo-12(S)-hydroxy-eicosa-(8E,10E,14Z)-trienoyl-CoA + CoA -> pmet_HMR_1211  (peroxisome)
   Genes: ACAA1 or MYO5B

90. (arm)
   3-oxo-10(S)-hydroxy-octadeca-(6E,8E,12Z)-trienoyl-CoA + H2O -> pmet_HMR_1212  (mitochondria)
   Genes: ACOT7 or ACOT2 or BAAT or ACOT4 or ACOT1 or ACOT6

91. (arm)
   3-oxo-10(S)-hydroxy-octadeca-(6E,8E,12Z)-trienoyl-CoA + H2O -> pmet_HMR_1213  (peroxisome)
   Genes: ACOT7 or ACOT2 or BAAT or ACOT4 or ACOT1 or ACOT6

92. (arm)
   12-keto-LTB4 + H+ + NADH -> pmet_HMR_1228  (cytosol)
   Genes: PTGR1 or HSD17B12 or TECRL

93. (arm)
   12-keto-LTB4 + H+ + NADH -> pmet_HMR_1229  (mitochondria)
   Genes: PTGR1 or HSD17B12 or TECRL

94. (arm)
   12-keto-LTB4 + H+ + NADH -> pmet_HMR_1230  (peroxisome)
   Genes: PTGR1 or HSD17B12 or TECRL

95. (arm)
   10,11-dihydro-12-oxo-LTB4 + H+ + NADPH -> pmet_HMR_1231  (cytosol)
   Genes: DHRS4 or CBR1 or CBR3

96. (arm)
   10,11-dihydro-12-oxo-LTB4 + H+ + NADPH -> pmet_HMR_1232  (mitochondria)
   Genes: DHRS4 or CBR1 or CBR3

97. (arm)
   10,11-dihydro-12-oxo-LTB4 + H+ + NADPH -> pmet_HMR_1233  (peroxisome)
   Genes: DHRS4 or CBR1 or CBR3

98. (arm)
   10,11-dihydro-LTB4 + H+ + NADPH + O2 -> pmet_HMR_1234  (cytosol)
   Genes: CYP4F11 or CYP4F22 or CYP4F2 or CYP4F8 or CYP4F3

99. (arm)
   10,11-dihydro-LTB4 + H+ + NADPH + O2 -> pmet_HMR_1235  (endoplasmic reticulum)
   Genes: CYP4F11 or CYP4F22 or CYP4F2 or CYP4F8 or CYP4F3

100. (arm)
   20-OH-10,11-dihydro-LTB4 + H+ + NADPH + O2 -> pmet_HMR_1236  (cytosol)
   Genes: CYP4F11 or CYP4F22 or CYP4F2 or CYP4F8 or CYP4F3

101. (arm)
   20-OH-10,11-dihydro-LTB4 + H+ + NADPH + O2 -> pmet_HMR_1237  (endoplasmic reticulum)
   Genes: CYP4F11 or CYP4F22 or CYP4F2 or CYP4F8 or CYP4F3

102. (arm)
   10,11-dihydro-20-dihydroxy-LTB4 + H+ + NADPH + O2 -> pmet_HMR_1238  (cytosol)
   Genes: CYP4F11 or CYP4F22 or CYP4F2 or CYP4F8 or CYP4F3

103. (arm)
   10,11-dihydro-20-dihydroxy-LTB4 + H+ + NADPH + O2 -> pmet_HMR_1239  (endoplasmic reticulum)
   Genes: CYP4F11 or CYP4F22 or CYP4F2 or CYP4F8 or CYP4F3

104. (arm)
   20-COOH-10,11-dihydro-LTB4 + NADP+ -> pmet_HMR_1245  (mitochondria)
   Genes: DHRS4 or CBR1 or CBR3

105. (arm)
   20-COOH-10,11-dihydro-LTB4 + NADP+ -> pmet_HMR_1246  (peroxisome)
   Genes: DHRS4 or CBR1 or CBR3

106. (arm)
   20-COOH-LTB4 + ATP + CoA -> pmet_HMR_1248  (cytosol)
   Genes: ACSL4 or ACSBG1 or ACSL3 or ACSBG2 or SLC27A2 or ACSL1 or ACSL6 or ACSL5

107. (arm)
   20-COOH-LTB4 + ATP + CoA -> pmet_HMR_1249  (mitochondria)
   Genes: ACSL4 or ACSBG1 or ACSL3 or ACSBG2 or SLC27A2 or ACSL1 or ACSL6 or ACSL5

108. (arm)
   20-COOH-LTB4 + ATP + CoA -> pmet_HMR_1250  (endoplasmic reticulum)
   Genes: ACSL4 or ACSBG1 or ACSL3 or ACSBG2 or SLC27A2 or ACSL1 or ACSL6 or ACSL5

109. (arm)
   20-COOH-LTB4 + ATP + CoA -> pmet_HMR_1251  (peroxisome)
   Genes: ACSL4 or ACSBG1 or ACSL3 or ACSBG2 or SLC27A2 or ACSL1 or ACSL6 or ACSL5

110. (arm)
   20-CoA-20-oxo-LTB4 + O2 -> pmet_HMR_1253  (mitochondria)
   Genes: ACOX3 or ACOX1

111. (arm)
   20-CoA-20-oxo-LTB4 + O2 -> pmet_HMR_1254  (peroxisome)
   Genes: ACOX3 or ACOX1

112. (arm)
   (18E)-20-oxo-20-CoA-LTB4 + H2O -> pmet_HMR_1255  (mitochondria)
   Genes: HADHA or ECHS1

113. (No1)
   (18E)-20-oxo-20-CoA-LTB4 [peroxisome] + H2O [peroxisome] + 1.52877e-07 prot_Q08426 [extracellular] -> 20-CoA-20-oxo-18r-hydroxy-LTB4 [peroxisome]
   Genes: EHHADH

114. (arm)
   20-CoA-20-oxo-18r-hydroxy-LTB4 + NAD+ -> pmet_HMR_1258  (peroxisome)
   Genes: EHHADH or HSD17B4

115. (arm)
   20-CoA-20-oxo-18r-hydroxy-LTB4 + NAD+ -> pmet_HMR_1257  (mitochondria)
   Genes: HSD17B10 or HADHA or HADH

116. (arm)
   18,20-dioxo-20-CoA-LTB4 + CoA -> pmet_HMR_1259  (mitochondria)
   Genes: HADHA or HADHB or ACAA2

Subsystem: Leukotriene metabolism